One subsystem of EMBL GEMs Capnocytophaga granulosa ATCC 51502, a genome-scale metabolic model of Capnocytophaga granulosa ATCC 51502: 5 reactions and 5 genes.
The model file names no subsystems; reactions are grouped by the subsystem or pathway that their identifiers have in BiGG, VMH, KEGG or MetaCyc, so a group may be only a fragment of its pathway.

1. Glutaminase, EC 6.3.5.5
   L-Glutamine + H2O => L-Glutamate + Ammonium  (periplasm)
   Genes: DY242_RS10360 [WP_016419436_1] or ansB [WP_016419576_1]

2. Glutamine synthetase, EC 6.3.1.2
   ATP + L-Glutamate + Ammonium => ADP + L-Glutamine + H+ + Phosphate  (cytosol)
   Genes: DY242_RS04200 [WP_016420634_1]

3. Glutaminase, EC 6.3.5.5
   L-Glutamine + H2O => L-Glutamate + Ammonium  (cytosol)
   Genes: ansB [WP_016419576_1] or DY242_RS02925 [WP_016419980_1]

4. Glutamate dehydrogenase  NAD, EC 1.4.1.4
   L-Glutamate + H2O + Nicotinamide adenine dinucleotide => 2-Oxoglutarate + H+ + Nicotinamide adenine dinucleotide - reduced + Ammonium  (cytosol)
   Genes: gdhA [WP_016420020_1]

5. Glutamate dehydrogenase (NADP), EC 1.4.1.4
   L-Glutamate + H2O + Nicotinamide adenine dinucleotide phosphate <=> 2-Oxoglutarate + H+ + Nicotinamide adenine dinucleotide phosphate - reduced + Ammonium  (cytosol)
   Genes: gdhA [WP_016420020_1]

Genes: DY242_RS04200, gdhA, ansB, DY242_RS02925, DY242_RS10360

Subsystem: Glutamate metabolism